NAD Metabolism in Megasphaera genomosp type 1 str 28L
Subsystem of EMBL GEMs Megasphaera genomosp type 1 str 28L, a genome-scale metabolic model of Megasphaera genomosp type 1 str 28L. It holds 4 reactions and 2 genes.
The model file names no subsystems; reactions are grouped by the subsystem or pathway that their identifiers have in BiGG, VMH, KEGG or MetaCyc, so a group may be only a fragment of its pathway.

1. Nicotinate-mononucleotide adenylyltransferase, EC 6.3.5.1
   ATP + Deamino-NAD+ + L-Glutamine + H2O → AMP + L-Glutamate + H+ + Nicotinamide adenine dinucleotide + Diphosphate  (cytosol)
   Genes: WP_009381381.1

2. Nicotinamide ribonucleotide phosphohydrolase, EC 3.1.3.5
   H2O + NMN → Phosphate + N Ribosylnicotinamide C11H15N2O5  (cytosol)

3. Purine nucleoside phosphorylase, EC 2.4.2.1
   Phosphate + N Ribosylnicotinamide C11H15N2O5 ⇌ H+ + Nicotinamide + Alpha-D-Ribose 1-phosphate  (cytosol)
   Genes: WP_007390347.1

4. NMN synthetase, EC 2.4.2.12
   H+ + Nicotinamide + 5-Phospho-alpha-D-ribose 1-diphosphate → NMN + Diphosphate  (cytosol)